bg11-EX_photon_e:95.61-ethylene_28Context_Model (extrevaro/e-merlin): Nucleotide Salvage Pathway
Organism: an organism or community that the file does not name
39 reactions and 28 genes.
The model file names no subsystems; reactions are grouped by the subsystem or pathway that their identifiers have in BiGG, VMH, KEGG or MetaCyc, so a group may be only a fragment of its pathway.

reaction | equation | compartment | EC | gene rule | PMID
ADNCYC: Adenylate cyclase | ATP C10H12N5O13P3 => Diphosphate + CAMP C10H11N5O6P | cytosol | 4.6.1.1 | SGL_RS03900 or SGL_RS08340 or SGL_RS08610 | -
ADPRDP: ADPribose diphosphatase | H2O + ADPribose C15H21N5O14P2 => Alpha-D-Ribose 5-phosphate + 2 H+ + AMP C10H12N5O7P | cytosol | 3.6.1.13 | SGL_RS02230 or SGL_RS05525 | -
DADK: Deoxyadenylate kinase | ATP C10H12N5O13P3 + DAMP C10H12N5O6P <=> ADP C10H12N5O10P2 + DADP C10H12N5O9P2 | cytosol | 2.7.4.11, 2.7.4.13, 2.7.4.3 | SGL_RS02195 or SGL_RS05755 | -
NDPK8: Nucleoside-diphosphate kinase (ATP:dADP) | ATP C10H12N5O13P3 + DADP C10H12N5O9P2 <=> ADP C10H12N5O10P2 + DATP C10H12N5O12P3 | cytosol | 2.7.4.6 | SGL_RS12365 | -
ADK1: Adenylate kinase | ATP C10H12N5O13P3 + AMP C10H12N5O7P <=> 2 ADP C10H12N5O10P2 | cytosol | 2.7.4.3 | SGL_RS02195 or SGL_RS05755 | -
CSND: Cytosine deaminase | H2O + H+ + Cytosine => Ammonium + Uracil | cytosol | 3.5.4.1 | SGL_RS06770 | -
UPPRT: Uracil phosphoribosyltransferase | 5-Phospho-alpha-D-ribose 1-diphosphate + Uracil => Diphosphate + UMP C9H11N2O9P | cytosol | 2.4.2.9 | SGL_RS02850 or SGL_RS14540 | -
UMPK: UMP kinase | ATP C10H12N5O13P3 + UMP C9H11N2O9P <=> ADP C10H12N5O10P2 + UDP C9H11N2O12P2 | cytosol | 2.7.4.14, 2.7.4.22, 2.7.4.4 | SGL_RS10105 or SGL_RS12175 | -
NDPK2: Nucleoside-diphosphate kinase (ATP:UDP) | ATP C10H12N5O13P3 + UDP C9H11N2O12P2 <=> ADP C10H12N5O10P2 + UTP C9H11N2O15P3 | cytosol | 2.7.4.6 | SGL_RS12365 | -
NTPP8: Nucleoside triphosphate pyrophosphorylase (utp) | H2O + UTP C9H11N2O15P3 => H+ + Diphosphate + UMP C9H11N2O9P | cytosol | 3.6.1.8, 3.6.1.9 | SGL_RS04290 | -
PYK2: Pyruvate kinase(2) | H+ + Phosphoenolpyruvate + UDP C9H11N2O12P2 => Pyruvate + UTP C9H11N2O15P3 | cytosol | 2.7.1.40 | SGL_RS07035 or SGL_RS15640 | -
RNDR4: Ribonucleoside-diphosphate reductase (UDP) | UDP C9H11N2O12P2 + Reduced thioredoxin => H2O + DUDP C9H11N2O11P2 + Oxidized thioredoxin | cytosol | 1.17.4.1 | SGL_RS04290 | -
NDPK6: Nucleoside-diphosphate kinase (ATP:dUDP) | ATP C10H12N5O13P3 + DUDP C9H11N2O11P2 <=> ADP C10H12N5O10P2 + DUTP C9H11N2O14P3 | cytosol | 2.7.4.6 | SGL_RS12365 | -
URIDK2r: Uridylate kinase (dUMP) | ATP C10H12N5O13P3 + DUMP C9H11N2O8P <=> ADP C10H12N5O10P2 + DUDP C9H11N2O11P2 | cytosol | 2.7.4.13, 2.7.4.4, 2.7.4.9 | SGL_RS12945 | -
GUACYC: Guanylate cyclase | GTP C10H12N5O14P3 => Diphosphate + 3',5'-Cyclic GMP | cytosol | 4.6.1.1, 4.6.1.2 | SGL_RS03900 or SGL_RS08340 or SGL_RS08610 | -
NNATr: Nicotinate-nucleotide adenylyltransferase | ATP C10H12N5O13P3 + H+ + Nicotinate D-ribonucleotide <=> Diphosphate + Deamino-NAD+ | cytosol | 2.7.7.1, 2.7.7.18 | SGL_RS05460 or SGL_RS16030 | -
NDPK1: Nucleoside-diphosphate kinase (ATP:GDP) | ATP C10H12N5O13P3 + GDP C10H12N5O11P2 <=> ADP C10H12N5O10P2 + GTP C10H12N5O14P3 | cytosol | 2.7.4.6 | SGL_RS12365 | -
TMDK1: Thymidine kinase (ATP:thymidine) | ATP C10H12N5O13P3 + Thymidine C10H14N2O5 => ADP C10H12N5O10P2 + H+ + DTMP C10H13N2O8P | cytosol | 2.7.1.145, 2.7.1.21 | SGL_RS12945 | -
DTMPK: DTMP kinase | ATP C10H12N5O13P3 + DTMP C10H13N2O8P <=> ADP C10H12N5O10P2 + DTDP C10H13N2O11P2 | cytosol | 2.7.4.12, 2.7.4.13, 2.7.4.9 | SGL_RS12945 | -
NDPK4: Nucleoside-diphosphate kinase (ATP:dTDP) | ATP C10H12N5O13P3 + DTDP C10H13N2O11P2 <=> ADP C10H12N5O10P2 + DTTP C10H13N2O14P3 | cytosol | 2.7.4.6 | SGL_RS12365 | -
TMDS: Thymidylate synthase | 5,10-Methylenetetrahydrofolate + DUMP C9H11N2O8P => 7,8-Dihydrofolate + DTMP C10H13N2O8P | cytosol | 2.1.1.45 | SGL_RS04435 | -
PYK3: Pyruvate kinase(3) | H+ + GDP C10H12N5O11P2 + Phosphoenolpyruvate => GTP C10H12N5O14P3 + Pyruvate | cytosol | 2.7.1.40 | SGL_RS07035 or SGL_RS15640 | -
RNDR2: Ribonucleoside-diphosphate reductase (GDP) | GDP C10H12N5O11P2 + Reduced thioredoxin => H2O + DGDP C10H12N5O10P2 + Oxidized thioredoxin | cytosol | 1.17.4.1 | SGL_RS10995 and SGL_RS18250 | -
NDPK5: Nucleoside-diphosphate kinase (ATP:dGDP) | ATP C10H12N5O13P3 + DGDP C10H12N5O10P2 <=> ADP C10H12N5O10P2 + DGTP C10H12N5O13P3 | cytosol | 2.7.4.6 | SGL_RS12365 | -
NTPTP1: Nucleoside triphosphate tripolyhydrolase | H2O + DGTP C10H12N5O13P3 => Inorganic triphosphate + Deoxyguanosine | cytosol | 3.1.5.1 | SGL_RS14375 | -
RNDR1: Ribonucleoside-diphosphate reductase (ADP) | ADP C10H12N5O10P2 + Reduced thioredoxin => H2O + DADP C10H12N5O9P2 + Oxidized thioredoxin | cytosol | 1.17.4.1 | SGL_RS10995 and SGL_RS18250 | -
NTPP2: Nucleoside triphosphate pyrophosphorylase (gtp) | H2O + GTP C10H12N5O14P3 => GMP C10H12N5O8P + H+ + Diphosphate | cytosol | 3.6.1.-, 3.6.1.8, 3.6.1.9 | SGL_RS10995 and SGL_RS18250 | -
GK1: Guanylate kinase (GMP:ATP) | ATP C10H12N5O13P3 + GMP C10H12N5O8P <=> ADP C10H12N5O10P2 + GDP C10H12N5O11P2 | cytosol | 2.7.4.8 | SGL_RS02240 | -
NTD7: 5'-nucleotidase (AMP) | H2O + AMP C10H12N5O7P => Phosphate + Adenosine | cytosol | 3.1.3.5 | SGL_RS06530 or SGL_RS18120 | -
PUNP1: Purine-nucleoside phosphorylase (Adenosine) | Phosphate + Adenosine <=> Adenine + Alpha-D-Ribose 1-phosphate | cytosol | 2.4.2.1 | - | -
ADPT: Adenine phosphoribosyltransferase | Adenine + 5-Phospho-alpha-D-ribose 1-diphosphate => Diphosphate + AMP C10H12N5O7P | cytosol | 2.4.2.7, 2.4.2.8 | SGL_RS09235 | -
DCTPD: DCTP deaminase | H2O + H+ + DCTP C9H12N3O13P3 => Ammonium + DUTP C9H11N2O14P3 | cytosol | 3.5.4.13 | SGL_RS10020 | -
CYTK1: Cytidylate kinase (CMP) | ATP C10H12N5O13P3 + CMP C9H12N3O8P <=> ADP C10H12N5O10P2 + CDP C9H12N3O11P2 | cytosol | 2.7.4.14, 2.7.4.25 | SGL_RS10105 | -
NDPK3: Nucleoside-diphosphate kinase (ATP:CDP) | ATP C10H12N5O13P3 + CDP C9H12N3O11P2 <=> ADP C10H12N5O10P2 + CTP C9H12N3O14P3 | cytosol | 2.7.4.6 | SGL_RS12365 | -
NTPP4: Nucleoside triphosphate pyrophosphorylase (ctp) | H2O + CTP C9H12N3O14P3 => H+ + Diphosphate + CMP C9H12N3O8P | cytosol | 3.6.1.65, 3.6.1.8, 3.6.1.9 | SGL_RS04290 | -
NTD4: 5'-nucleotidase (CMP) | H2O + CMP C9H12N3O8P => Phosphate + Cytidine | cytosol | 3.1.3.5, 3.1.3.91 | SGL_RS06530 or SGL_RS18120 | -
PYK4: Pyruvate kinase(4) | H+ + CDP C9H12N3O11P2 + Phosphoenolpyruvate => Pyruvate + CTP C9H12N3O14P3 | cytosol | 2.7.1.40 | SGL_RS07035 or SGL_RS15640 | -
RNDR3: Ribonucleoside-diphosphate reductase (CDP) | CDP C9H12N3O11P2 + Reduced thioredoxin => H2O + DCDP C9H12N3O10P2 + Oxidized thioredoxin | cytosol | 1.17.4.1 | SGL_RS10995 and SGL_RS18250 | -
NDPK7: Nucleoside-diphosphate kinase (ATP:dCDP) | ATP C10H12N5O13P3 + DCDP C9H12N3O10P2 <=> ADP C10H12N5O10P2 + DCTP C9H12N3O13P3 | cytosol | 2.7.4.6 | SGL_RS12365 | -